Path2Models BMID000000140454: Glyoxylate and dicarboxylate metabolism
Organism: Bradyrhizobium japonicum (strain USDA 110)
47 reactions and 140 genes.
The model assigns no subsystems; reactions are grouped by the KEGG pathway of their KEGG reaction, so a group may be only a fragment of its pathway. Arrows are two-way because the pipeline did not curate directions.

- H2O + cis-aconitate(3-) ⇌ isocitrate(3-) in the intracellular. isocitrate hydro-lyase (cis-aconitate-forming) (EC 4.2.1.3), encoded by bll0466.
- isocitrate(3-) ⇌ succinate(2-) + glyoxylate in the intracellular. isocitrate glyoxylate-lyase (succinate-forming) (EC 4.1.3.1), encoded by blr2455.
- L-serine + glyoxylate ⇌ glycine + 3-hydroxypyruvate in the intracellular. L-Serine:glyoxylate aminotransferase (EC 2.6.1.45), encoded by bll6037 or bll6039 or blr0373 or bll5033 or MetaCyc_GJEJ_6084_MONOMER.
- (6R)-5,10-methylenetetrahydrofolate + H2O + glycine ⇌ L-serine + (6S)-5,6,7,8-tetrahydrofolate in the intracellular. 5,10-Methylenetetrahydrofolate:glycine hydroxymethyltransferase (EC 2.1.2.1), encoded by bll5033 or blr5751 or MetaCyc_GJEJ_5754_MONOMER or MetaCyc_GJEJ_5959_MONOMER or MetaCyc_GJEJ_5070_MONOMER.
- H2O + 10-formyltetrahydrofolate(2-) ⇌ H(+) + formate + (6S)-5,6,7,8-tetrahydrofolate in the intracellular. 10-Formyltetrahydrofolate amidohydrolase (EC 3.5.1.10), encoded by bll5955 or MetaCyc_GJEJ_6002_MONOMER.
- H2O + N,N-dimethylformamide ⇌ formate + dimethylaminium in the intracellular. N,N-Dimethylformamide amidohydrolase (EC 3.5.1.56), encoded by blr3549 or blr3932 or MetaCyc_GJEJ_3573_MONOMER or MetaCyc_GJEJ_3957_MONOMER.
- formamide + H2O ⇌ NH4(+) + formate in the intracellular. Formamide amidohydrolase (EC 3.5.1.49), encoded by blr0972 or blr6144 or MetaCyc_GJEJ_6191_MONOMER.
- H(+) + oxalate(2-) ⇌ CO(2) + formate in the intracellular. Oxalate carboxy-lyase (EC 4.1.1.2), encoded by blr0281 or MetaCyc_GJEJ_282_MONOMER.
- H(+) + oxalyl-CoA(5-) ⇌ CO(2) + formyl-CoA(4-) in the intracellular. oxalyl-CoA carboxy-lyase (formyl-CoA-forming) (EC 4.1.1.8), encoded by bll3157.
- formate + NAD(+) ⇌ NADH(2-) + CO(2) in the intracellular. Formate:NAD+ oxidoreductase (EC 1.2.1.2), encoded by bll3136 or bll3137 or bll3138 or bll5475 or bll5476 or bll5478 or blr2317 or bsl3134 or MetaCyc_GJEJ_281_MONOMER or MetaCyc_GJEJ_2339_MONOMER or MetaCyc_GJEJ_3158_MONOMER or MetaCyc_GJEJ_3160_MONOMER or MetaCyc_GJEJ_3799_MONOMER or MetaCyc_GJEJ_5517_MONOMER or MetaCyc_GJEJ_5518_MONOMER or MetaCyc_GJEJ_5519_MONOMER or MetaCyc_GJEJ_6387_MONOMER or MetaCyc_GJEJ_6390_MONOMER or MetaCyc_GJEJ_3162_MONOMER or MetaCyc_GJEJ_5516_MONOMER.
- H(+) + 2 glyoxylate ⇌ CO(2) + 2-hydroxy-3-oxopropanoate in the intracellular. glyoxylate carboxy-lyase (dimerizing; tartronate-semialdehyde-forming) (EC 4.1.1.47), encoded by blr3166 or MetaCyc_GJEJ_3190_MONOMER.
- 3-hydroxypyruvate ⇌ 2-hydroxy-3-oxopropanoate in the intracellular. hydroxypyruvate aldose-ketose-isomerase (EC 5.3.1.22), encoded by blr2929 or blr3167 or MetaCyc_GJEJ_3191_MONOMER.
- H(+) + NADH(2-) + 2-hydroxy-3-oxopropanoate ⇌ D-glycerate + NAD(+) in the intracellular. (R)-Glycerate:NAD+ oxidoreductase (EC 1.1.1.-, 1.1.1.60), encoded by blr3168 or MetaCyc_GJEJ_3192_MONOMER.
- H(+) + NADH(2-) + 3-hydroxypyruvate ⇌ D-glycerate + NAD(+) in the intracellular. D-Glycerate:NAD+ 2-oxidoreductase (EC 1.1.1.26, 1.1.1.29, 1.1.1.79, 1.1.1.81), encoded by bll2918 or bll6710 or blr7830 or bll0766 or MetaCyc_GJEJ_88_MONOMER or MetaCyc_GJEJ_2942_MONOMER.
- H(+) + 3-hydroxypyruvate + NADPH ⇌ D-glycerate + NADP(+) in the intracellular. D-Glycerate:NADP+ 2-oxidoreductase (EC 1.1.1.79, 1.1.1.81, 1.1.1.92), encoded by bll6710 or blr7830 or bll0766 or bll2918 or MetaCyc_GJEJ_7886_MONOMER.
- H(+) + 2-hydroxy-3-oxopropanoate + NADPH ⇌ D-glycerate + NADP(+) in the intracellular. (R)-Glycerate:NADP+ oxidoreductase (EC 1.1.1.60), encoded by blr3168.
- H(+) + 3-phospho-D-glycerate + ADP ⇌ D-glycerate + ATP in the intracellular. ATP:(R)-glycerate 3-phosphotransferase (EC 2.7.1.31), no gene assigned.
- H(+) + NADPH + glyoxylate ⇌ glycolate + NADP(+) in the intracellular. glycolate:NADP+ oxidoreductase (EC 1.1.1.26, 1.1.1.79), encoded by bll6710 or bll0766 or bll2918 or bll7540 or bll7541 or bll7543.
- hydrogen peroxide + glyoxylate ⇌ glycolate + dioxygen in the intracellular. Glycolate:oxygen 2-oxidoreductase (EC 1.1.3.-, 1.1.3.15), encoded by bll7540 or bll7541 or bll7543 or bll0766 or bll2918 or bll6710 or MetaCyc_GJEJ_6088_MONOMER.
- H(+) + NADH(2-) + glyoxylate ⇌ glycolate + NAD(+) in the intracellular. Glycolate:NAD+ oxidoreductase (EC 1.1.1.26, 1.1.1.29, 1.1.1.79), encoded by bll0766 or bll2918 or bll6710 or bll7540 or bll7541 or bll7543.
- H2O + 2-phosphonatoglycolate(3-) ⇌ glycolate + phosphate in the intracellular. 2-Phosphoglycolate phosphohydrolase (EC 3.1.3.18), encoded by bll0498 or bll3754 or bll8046 or blr4704 or blr5147 or MetaCyc_GJEJ_971_MONOMER or MetaCyc_GJEJ_3778_MONOMER or MetaCyc_GJEJ_7712_MONOMER or MetaCyc_GJEJ_501_MONOMER or MetaCyc_GJEJ_4737_MONOMER or MetaCyc_GJEJ_8103_MONOMER.
- AH2 + glyoxylate ⇌ glycolate + an oxidized electron acceptor in the intracellular. glycolate:acceptor 2-oxidoreductase (EC 1.1.99.14), encoded by bll0766 or bll2918 or bll6710 or bll7540 or bll7541 or bll7543 or MetaCyc_GJEJ_6088_MONOMER or MetaCyc_GJEJ_7595_MONOMER or MetaCyc_GJEJ_7596_MONOMER or MetaCyc_GJEJ_7598_MONOMER.
- H(+) + NADH(2-) + oxaloacetate ⇌ NAD(+) + (S)-malate in the intracellular. (S)-malate:NAD+ oxidoreductase (EC 1.1.1.299, 1.1.1.37, 1.1.1.38), encoded by bll0456 or MetaCyc_GJEJ_459_MONOMER.
- H2O + acetyl-CoA(4-) + glyoxylate ⇌ H(+) + CoA + (S)-malate in the intracellular. acetyl-CoA:glyoxylate C-acetyltransferase (thioester-hydrolysing, carboxymethyl-forming) (EC 2.3.3.9, 4.1.3.2), encoded by bll1474 or MetaCyc_GJEJ_1492_MONOMER.
- CoA + ATP + (S)-malate ⇌ (S)-malyl-CoA + ADP + phosphate in the intracellular. (S)-Malate:CoA ligase (ADP-forming) (EC 6.2.1.9), encoded by MetaCyc_GJEJ_458_MONOMER.
- acetyl-CoA(4-) + glyoxylate ⇌ (S)-malyl-CoA in the intracellular. (3S)-3-carboxy-3-hydroxypropanoyl-CoA glyoxylate-lyase (acetyl-CoA-forming) (EC 4.1.3.24), no gene assigned.
- H(+) + NADH(2-) + 2-hydroxy-3-oxosuccinate(2-) ⇌ (2R,3S)-tartrate + NAD(+) in the intracellular. meso-tartrate:NAD+ oxidoreductase (EC 1.1.1.93, 1.3.1.7), encoded by blr2916 or blr6570 or MetaCyc_GJEJ_2940_MONOMER.
- H(+) + NADH(2-) + 2-hydroxy-3-oxosuccinate(2-) ⇌ NAD(+) + L-tartrate in the intracellular. R06180 (EC 1.1.1.93), encoded by blr2916 or blr6570 or MetaCyc_GJEJ_2940_MONOMER.
- glycine + (6S)-5,6,7,8-tetrahydrofolate + NAD(+) ⇌ NADH(2-) + CO(2) + NH4(+) + (6R)-5,10-methylenetetrahydrofolate in the intracellular. glycine synthase (EC 1.4.4.2, 1.8.1.4, 2.1.2.10), encoded by blr5752 or blr5751 or MetaCyc_GJEJ_5798_MONOMER.
- H(+) + CO(2) + ferrocytochrome b1 ⇌ formate + ferricytochrome b1 in the intracellular. Formate:ferricytochrome-b1 oxidoreductase (EC 1.2.2.1), encoded by MetaCyc_GJEJ_281_MONOMER or MetaCyc_GJEJ_2339_MONOMER or MetaCyc_GJEJ_3160_MONOMER or MetaCyc_GJEJ_3799_MONOMER or MetaCyc_GJEJ_5517_MONOMER or MetaCyc_GJEJ_5518_MONOMER or MetaCyc_GJEJ_5519_MONOMER.
- formate + L-glutamate ⇌ N-formyl-L-glutamate(2-) + H2O in the intracellular. N-Formyl-L-glutamate amidohydrolase (EC 3.5.1.68), no gene assigned.
- H(+) + L-glutamine zwitterion + ADP + phosphate ⇌ NH4(+) + ATP + L-glutamate in the intracellular. L-Glutamate:ammonia ligase (ADP-forming) (EC 6.3.1.2), encoded by bll1069 or blr4169 or blr4835 or blr4949 or bll3935 or bll4798 or MetaCyc_GJEJ_2104_MONOMER or MetaCyc_GJEJ_4193_MONOMER or MetaCyc_GJEJ_4195_MONOMER or MetaCyc_GJEJ_4868_MONOMER or MetaCyc_GJEJ_4985_MONOMER or MetaCyc_GJEJ_1078_MONOMER.
- 2-oxoglutarate + glycine ⇌ glyoxylate + L-glutamate in the intracellular. Glycine:2-oxoglutarate aminotransferase (EC 2.6.1.4, 2.6.1.44), encoded by bll6037 or bll6039 or blr0373.
- 2 H(+) + 2 reduced ferredoxin + 2-oxoglutarate + L-glutamine zwitterion ⇌ 2 oxidized ferredoxin + 2 L-glutamate in the intracellular. L-glutamate:ferredoxin oxidoreductase (transaminating) (EC 1.4.7.1), encoded by MetaCyc_GJEJ_99_MONOMER or MetaCyc_GJEJ_6793_MONOMER or MetaCyc_GJEJ_7799_MONOMER.
- pyruvate + glyoxylate ⇌ 4-hydroxy-2-oxoglutarate(2-) in the intracellular. 4-hydroxy-2-oxoglutarate glyoxylate-lyase (pyruvate-forming) (EC 4.1.1.3, 4.1.2.14, 4.1.3.16), encoded by blr3923.
- H(+) + NADPH + oxalyl-CoA(5-) ⇌ CoA + NADP(+) + glyoxylate in the intracellular. Glyoxylate:NADP+ oxidoreductase (CoA-oxalylating) (EC 1.2.1.17), no gene assigned.
- H(+) + acetoacetyl-CoA(4-) + NADPH ⇌ (R)-3-hydroxybutanoyl-CoA(4-) + NADP(+) in the intracellular. (R)-3-Hydroxybutanoyl-CoA:NADP+ oxidoreductase (EC 1.1.1.36), encoded by bll0225 or blr3725.
- H2O + crotonoyl-CoA(4-) ⇌ (R)-3-hydroxybutanoyl-CoA(4-) in the intracellular. (3R)-3-Hydroxybutanoyl-CoA hydro-lyase (EC 1.1.1.36, 4.2.1.55), encoded by blr7857 or MetaCyc_GJEJ_7913_MONOMER.
- 2 H(+) + 3-phospho-D-glycerate + 2-phosphonatoglycolate(3-) ⇌ D-ribulose 1,5-bisphosphate(4-) + dioxygen in the intracellular. D-Ribulose 1,5-bisphosphate oxygenase (EC 4.1.1.-, 4.1.1.39), encoded by blr2585 or blr2586 or bll0837 or bll6841.
- 2 H2O + dioxygen ⇌ 2 hydrogen peroxide in the intracellular. hydrogen-peroxide:hydrogen-peroxide oxidoreductase (EC 1.11.1.21, 1.11.1.6), encoded by bll0292 or blr6251 or MetaCyc_GJEJ_786_MONOMER.
- H2O + cis-aconitate(3-) ⇌ citrate in the intracellular. citrate hydro-lyase (cis-aconitate-forming) (EC 4.2.1.3, 4.2.1.4), encoded by bll0466 or MetaCyc_GJEJ_469_MONOMER.
- H2O + acetyl-CoA(4-) + oxaloacetate ⇌ H(+) + CoA + citrate in the intracellular. acetyl-CoA:oxaloacetate C-acetyltransferase (thioester-hydrolysing) (EC 2.3.3.1, 2.3.3.3, 4.1.3.7), encoded by bll0182 or bll6374 or blr0183 or blr4839 or bll0499 or blr6797 or MetaCyc_GJEJ_183_MONOMER or MetaCyc_GJEJ_6421_MONOMER or MetaCyc_GJEJ_184_MONOMER or MetaCyc_GJEJ_4872_MONOMER.
- CoA + acetoacetyl-CoA(4-) ⇌ 2 acetyl-CoA(4-) in the intracellular. Acetyl-CoA:acetyl-CoA C-acetyltransferase (EC 2.3.1.16, 2.3.1.9), encoded by bll0226 or bll2936 or bll3949 or bll5335 or bll6176 or bll7400 or bll7819 or blr1159 or blr2427 or blr3724 or blr3924 or blr7806.
- succinyl-CoA(5-) ⇌ (R)-methylmalonyl-CoA(5-) in the intracellular. (R)-Methylmalonyl-CoA CoA-carbonylmutase (EC 5.4.99.2), encoded by bll3054 or bll3056.
- (R)-methylmalonyl-CoA(5-) ⇌ (S)-methylmalonyl-CoA(5-) in the intracellular. Methylmalonyl-CoA epimerase (EC 5.1.99.1), encoded by bll4901.
- H(+) + (S)-methylmalonyl-CoA(5-) + ADP + phosphate ⇌ ATP + bicarbonate + propionyl-CoA(4-) in the intracellular. Propanoyl-CoA:carbon-dioxide ligase (ADP-forming) (EC 6.4.1.3), encoded by bll5267 or bll5356.
- (2S)-ethylmalonyl-CoA ⇌ (S)-ethylmalonyl-CoA in the intracellular. (2S)-ethylmalonyl-CoA epimerase (EC 5.1.99.1), encoded by bll4901.

Genes: bll0466, MetaCyc_GJEJ_469_MONOMER, bll0182, bll6374, blr0183, blr4839, bll0499, blr6797, MetaCyc_GJEJ_183_MONOMER, MetaCyc_GJEJ_6421_MONOMER, MetaCyc_GJEJ_184_MONOMER, MetaCyc_GJEJ_4872_MONOMER, bll0456, MetaCyc_GJEJ_459_MONOMER, bll0226, bll2936, bll3949, bll5335, bll6176, bll7400, bll7819, blr1159, blr2427, blr3724, blr3924, blr7806, bll1069, blr4169, blr4835, blr4949, bll3935, bll4798, MetaCyc_GJEJ_2104_MONOMER, MetaCyc_GJEJ_4193_MONOMER, MetaCyc_GJEJ_4195_MONOMER, MetaCyc_GJEJ_4868_MONOMER, MetaCyc_GJEJ_4985_MONOMER, MetaCyc_GJEJ_1078_MONOMER, bll6037, bll6039, blr0373, bll5033, MetaCyc_GJEJ_6084_MONOMER, bll2918, bll6710, blr7830, bll0766, MetaCyc_GJEJ_88_MONOMER, MetaCyc_GJEJ_2942_MONOMER, blr5751, MetaCyc_GJEJ_5754_MONOMER, MetaCyc_GJEJ_5959_MONOMER, MetaCyc_GJEJ_5070_MONOMER, MetaCyc_GJEJ_7886_MONOMER, bll3054, bll3056, bll4901, bll5267, bll5356, bll1474, MetaCyc_GJEJ_1492_MONOMER, blr2929, blr3167, MetaCyc_GJEJ_3191_MONOMER, blr3923, blr2455, blr3549, blr3932, MetaCyc_GJEJ_3573_MONOMER, MetaCyc_GJEJ_3957_MONOMER, blr0972, blr6144, MetaCyc_GJEJ_6191_MONOMER, bll5955, MetaCyc_GJEJ_6002_MONOMER, bll3157, bll7540, bll7541, bll7543, MetaCyc_GJEJ_6088_MONOMER, blr0281, MetaCyc_GJEJ_282_MONOMER, bll3136, bll3137, bll3138, bll5475, bll5476, bll5478, blr2317, bsl3134, MetaCyc_GJEJ_281_MONOMER, MetaCyc_GJEJ_2339_MONOMER, MetaCyc_GJEJ_3158_MONOMER, MetaCyc_GJEJ_3160_MONOMER, MetaCyc_GJEJ_3799_MONOMER, MetaCyc_GJEJ_5517_MONOMER, MetaCyc_GJEJ_5518_MONOMER, MetaCyc_GJEJ_5519_MONOMER, MetaCyc_GJEJ_6387_MONOMER, MetaCyc_GJEJ_6390_MONOMER, MetaCyc_GJEJ_3162_MONOMER, MetaCyc_GJEJ_5516_MONOMER, blr3168, MetaCyc_GJEJ_3192_MONOMER, blr3166, MetaCyc_GJEJ_3190_MONOMER, blr2916, blr6570, MetaCyc_GJEJ_2940_MONOMER, blr2585, blr2586, bll0837, bll6841, bll0498, bll3754, bll8046, blr4704, blr5147, MetaCyc_GJEJ_971_MONOMER, MetaCyc_GJEJ_3778_MONOMER, MetaCyc_GJEJ_7712_MONOMER, MetaCyc_GJEJ_501_MONOMER, MetaCyc_GJEJ_4737_MONOMER, MetaCyc_GJEJ_8103_MONOMER, bll0225, blr3725, blr7857, MetaCyc_GJEJ_7913_MONOMER, blr5752, MetaCyc_GJEJ_5798_MONOMER, bll0292, blr6251, MetaCyc_GJEJ_786_MONOMER, MetaCyc_GJEJ_7595_MONOMER, MetaCyc_GJEJ_7596_MONOMER, MetaCyc_GJEJ_7598_MONOMER, MetaCyc_GJEJ_458_MONOMER, MetaCyc_GJEJ_99_MONOMER, MetaCyc_GJEJ_6793_MONOMER, MetaCyc_GJEJ_7799_MONOMER